EC_HMR (SysBioChalmers/EnzymeConstrained_humanModels): Transport (part 66 of 100)
Organism: Homo sapiens
22879 reactions.
The model file names no subsystems; reactions are grouped by the subsystem or pathway that their identifiers have in BiGG, VMH, KEGG or MetaCyc, so a group may be only a fragment of its pathway.

- 4.62963e-05 prot_Q4L235 [peroxisome] + pmet_HMR_6433 [mitochondria] → 9-carboxy-alpha-tocotrienol [mitochondria] + acetyl-CoA [mitochondria] + AMP [mitochondria] + H2O2 [mitochondria] + NADH [mitochondria] + PPi [mitochondria]. (No17), no gene assigned.
- 12.5957 prot_Q15067 [peroxisome] + pmet_HMR_6433 [mitochondria] → 9-carboxy-alpha-tocotrienol [mitochondria] + acetyl-CoA [mitochondria] + AMP [mitochondria] + H2O2 [mitochondria] + NADH [mitochondria] + PPi [mitochondria]. (No18), no gene assigned.
- 4.62963e-05 prot_Q96CM8 [peroxisome] + pmet_HMR_6433 [mitochondria] → 9-carboxy-alpha-tocotrienol [mitochondria] + acetyl-CoA [mitochondria] + AMP [mitochondria] + H2O2 [mitochondria] + NADH [mitochondria] + PPi [mitochondria]. (No19), no gene assigned.
- 4.62963e-05 prot_Q6P1M0 [peroxisome] + pmet_HMR_6433 [mitochondria] → 9-carboxy-alpha-tocotrienol [mitochondria] + acetyl-CoA [mitochondria] + AMP [mitochondria] + H2O2 [mitochondria] + NADH [mitochondria] + PPi [mitochondria]. (No20), no gene assigned.
- 1.87688e-05 prot_P42765 [peroxisome] + pmet_HMR_6433 [mitochondria] → 9-carboxy-alpha-tocotrienol [mitochondria] + acetyl-CoA [mitochondria] + AMP [mitochondria] + H2O2 [mitochondria] + NADH [mitochondria] + PPi [mitochondria]. (No21), no gene assigned.
- 9.59674e-06 prot_P42126 [peroxisome] + pmet_HMR_6433 [mitochondria] → 9-carboxy-alpha-tocotrienol [mitochondria] + acetyl-CoA [mitochondria] + AMP [mitochondria] + H2O2 [mitochondria] + NADH [mitochondria] + PPi [mitochondria]. (No22), no gene assigned.
- 4.62963e-05 prot_Q4G176 [peroxisome] + pmet_HMR_6433 [mitochondria] → 9-carboxy-alpha-tocotrienol [mitochondria] + acetyl-CoA [mitochondria] + AMP [mitochondria] + H2O2 [mitochondria] + NADH [mitochondria] + PPi [mitochondria]. (No23), no gene assigned.
- 1.41004e-05 prot_Q8N9L9 [peroxisome] + pmet_HMR_6433 [mitochondria] → 9-carboxy-alpha-tocotrienol [mitochondria] + acetyl-CoA [mitochondria] + AMP [mitochondria] + H2O2 [mitochondria] + NADH [mitochondria] + PPi [mitochondria]. (No24), no gene assigned.
- 1.41004e-05 prot_Q86TX2 [peroxisome] + pmet_HMR_6433 [mitochondria] → 9-carboxy-alpha-tocotrienol [mitochondria] + acetyl-CoA [mitochondria] + AMP [mitochondria] + H2O2 [mitochondria] + NADH [mitochondria] + PPi [mitochondria]. (No25), no gene assigned.
- 9.59674e-06 prot_O75521 [peroxisome] + pmet_HMR_6433 [mitochondria] → 9-carboxy-alpha-tocotrienol [mitochondria] + acetyl-CoA [mitochondria] + AMP [mitochondria] + H2O2 [mitochondria] + NADH [mitochondria] + PPi [mitochondria]. (No26), no gene assigned.
- 4.56121e-06 prot_Q9UHK6 [peroxisome] + pmet_HMR_6433 [mitochondria] → 9-carboxy-alpha-tocotrienol [mitochondria] + acetyl-CoA [mitochondria] + AMP [mitochondria] + H2O2 [mitochondria] + NADH [mitochondria] + PPi [mitochondria]. (No27), no gene assigned.
- 2.79517e-05 prot_Q9NUI1 [peroxisome] + pmet_HMR_6433 [mitochondria] → 9-carboxy-alpha-tocotrienol [mitochondria] + acetyl-CoA [mitochondria] + AMP [mitochondria] + H2O2 [mitochondria] + NADH [mitochondria] + PPi [mitochondria]. (No28), no gene assigned.
- 1.87688e-05 prot_P09110 [peroxisome] + pmet_HMR_6435 [mitochondria] → 5-carboxy-alpha-chromanol [mitochondria] + acetyl-CoA [mitochondria] + AMP [mitochondria] + H2O2 [mitochondria] + NADH [mitochondria] + PPi [mitochondria]. (No1), no gene assigned.
- 1.34745e-05 prot_Q99714 [peroxisome] + pmet_HMR_6435 [mitochondria] → 5-carboxy-alpha-chromanol [mitochondria] + acetyl-CoA [mitochondria] + AMP [mitochondria] + H2O2 [mitochondria] + NADH [mitochondria] + PPi [mitochondria]. (No2), no gene assigned.
- 6.62933e-06 prot_P40939 [peroxisome] + pmet_HMR_6435 [mitochondria] → 5-carboxy-alpha-chromanol [mitochondria] + acetyl-CoA [mitochondria] + AMP [mitochondria] + H2O2 [mitochondria] + NADH [mitochondria] + PPi [mitochondria]. (No3), no gene assigned.
- 12.5957 prot_O15254 [peroxisome] + pmet_HMR_6435 [mitochondria] → 5-carboxy-alpha-chromanol [mitochondria] + acetyl-CoA [mitochondria] + AMP [mitochondria] + H2O2 [mitochondria] + NADH [mitochondria] + PPi [mitochondria]. (No4), no gene assigned.
- 1.41004e-05 prot_O00154 [peroxisome] + pmet_HMR_6435 [mitochondria] → 5-carboxy-alpha-chromanol [mitochondria] + acetyl-CoA [mitochondria] + AMP [mitochondria] + H2O2 [mitochondria] + NADH [mitochondria] + PPi [mitochondria]. (No5), no gene assigned.
- 0.01258 prot_O14734 [peroxisome] + pmet_HMR_6435 [mitochondria] → 5-carboxy-alpha-chromanol [mitochondria] + acetyl-CoA [mitochondria] + AMP [mitochondria] + H2O2 [mitochondria] + NADH [mitochondria] + PPi [mitochondria]. (No6), no gene assigned.
- 2.79517e-05 prot_Q16698 [peroxisome] + pmet_HMR_6435 [mitochondria] → 5-carboxy-alpha-chromanol [mitochondria] + acetyl-CoA [mitochondria] + AMP [mitochondria] + H2O2 [mitochondria] + NADH [mitochondria] + PPi [mitochondria]. (No7), no gene assigned.
- 1.41004e-05 prot_P49753 [peroxisome] + pmet_HMR_6435 [mitochondria] → 5-carboxy-alpha-chromanol [mitochondria] + acetyl-CoA [mitochondria] + AMP [mitochondria] + H2O2 [mitochondria] + NADH [mitochondria] + PPi [mitochondria]. (No8), no gene assigned.
- 4.90167e-08 prot_P30084 [peroxisome] + pmet_HMR_6435 [mitochondria] → 5-carboxy-alpha-chromanol [mitochondria] + acetyl-CoA [mitochondria] + AMP [mitochondria] + H2O2 [mitochondria] + NADH [mitochondria] + PPi [mitochondria]. (No9), no gene assigned.
- 4.62963e-05 prot_Q6PCB7 [peroxisome] + pmet_HMR_6435 [mitochondria] → 5-carboxy-alpha-chromanol [mitochondria] + acetyl-CoA [mitochondria] + AMP [mitochondria] + H2O2 [mitochondria] + NADH [mitochondria] + PPi [mitochondria]. (No10), no gene assigned.
- 1.41723e-06 prot_P51659 [peroxisome] + pmet_HMR_6435 [mitochondria] → 5-carboxy-alpha-chromanol [mitochondria] + acetyl-CoA [mitochondria] + AMP [mitochondria] + H2O2 [mitochondria] + NADH [mitochondria] + PPi [mitochondria]. (No11), no gene assigned.
- 1.41004e-05 prot_Q14032 [peroxisome] + pmet_HMR_6435 [mitochondria] → 5-carboxy-alpha-chromanol [mitochondria] + acetyl-CoA [mitochondria] + AMP [mitochondria] + H2O2 [mitochondria] + NADH [mitochondria] + PPi [mitochondria]. (No12), no gene assigned.
- 1.87688e-05 prot_P55084 [peroxisome] + pmet_HMR_6435 [mitochondria] → 5-carboxy-alpha-chromanol [mitochondria] + acetyl-CoA [mitochondria] + AMP [mitochondria] + H2O2 [mitochondria] + NADH [mitochondria] + PPi [mitochondria]. (No13), no gene assigned.
- 1.52877e-07 prot_Q16836 [peroxisome] + pmet_HMR_6435 [mitochondria] → 5-carboxy-alpha-chromanol [mitochondria] + acetyl-CoA [mitochondria] + AMP [mitochondria] + H2O2 [mitochondria] + NADH [mitochondria] + PPi [mitochondria]. (No14), no gene assigned.
- 4.59137e-06 prot_O14975 [peroxisome] + pmet_HMR_6435 [mitochondria] → 5-carboxy-alpha-chromanol [mitochondria] + acetyl-CoA [mitochondria] + AMP [mitochondria] + H2O2 [mitochondria] + NADH [mitochondria] + PPi [mitochondria]. (No15), no gene assigned.
- 4.62963e-05 prot_Q5K4L6 [peroxisome] + pmet_HMR_6435 [mitochondria] → 5-carboxy-alpha-chromanol [mitochondria] + acetyl-CoA [mitochondria] + AMP [mitochondria] + H2O2 [mitochondria] + NADH [mitochondria] + PPi [mitochondria]. (No16), no gene assigned.
- 4.62963e-05 prot_Q4L235 [peroxisome] + pmet_HMR_6435 [mitochondria] → 5-carboxy-alpha-chromanol [mitochondria] + acetyl-CoA [mitochondria] + AMP [mitochondria] + H2O2 [mitochondria] + NADH [mitochondria] + PPi [mitochondria]. (No17), no gene assigned.
- 12.5957 prot_Q15067 [peroxisome] + pmet_HMR_6435 [mitochondria] → 5-carboxy-alpha-chromanol [mitochondria] + acetyl-CoA [mitochondria] + AMP [mitochondria] + H2O2 [mitochondria] + NADH [mitochondria] + PPi [mitochondria]. (No18), no gene assigned.
- 4.62963e-05 prot_Q96CM8 [peroxisome] + pmet_HMR_6435 [mitochondria] → 5-carboxy-alpha-chromanol [mitochondria] + acetyl-CoA [mitochondria] + AMP [mitochondria] + H2O2 [mitochondria] + NADH [mitochondria] + PPi [mitochondria]. (No19), no gene assigned.
- 4.62963e-05 prot_Q6P1M0 [peroxisome] + pmet_HMR_6435 [mitochondria] → 5-carboxy-alpha-chromanol [mitochondria] + acetyl-CoA [mitochondria] + AMP [mitochondria] + H2O2 [mitochondria] + NADH [mitochondria] + PPi [mitochondria]. (No20), no gene assigned.
- 1.87688e-05 prot_P42765 [peroxisome] + pmet_HMR_6435 [mitochondria] → 5-carboxy-alpha-chromanol [mitochondria] + acetyl-CoA [mitochondria] + AMP [mitochondria] + H2O2 [mitochondria] + NADH [mitochondria] + PPi [mitochondria]. (No21), no gene assigned.
- 9.59674e-06 prot_P42126 [peroxisome] + pmet_HMR_6435 [mitochondria] → 5-carboxy-alpha-chromanol [mitochondria] + acetyl-CoA [mitochondria] + AMP [mitochondria] + H2O2 [mitochondria] + NADH [mitochondria] + PPi [mitochondria]. (No22), no gene assigned.
- 4.62963e-05 prot_Q4G176 [peroxisome] + pmet_HMR_6435 [mitochondria] → 5-carboxy-alpha-chromanol [mitochondria] + acetyl-CoA [mitochondria] + AMP [mitochondria] + H2O2 [mitochondria] + NADH [mitochondria] + PPi [mitochondria]. (No23), no gene assigned.
- 1.41004e-05 prot_Q8N9L9 [peroxisome] + pmet_HMR_6435 [mitochondria] → 5-carboxy-alpha-chromanol [mitochondria] + acetyl-CoA [mitochondria] + AMP [mitochondria] + H2O2 [mitochondria] + NADH [mitochondria] + PPi [mitochondria]. (No24), no gene assigned.
- 1.41004e-05 prot_Q86TX2 [peroxisome] + pmet_HMR_6435 [mitochondria] → 5-carboxy-alpha-chromanol [mitochondria] + acetyl-CoA [mitochondria] + AMP [mitochondria] + H2O2 [mitochondria] + NADH [mitochondria] + PPi [mitochondria]. (No25), no gene assigned.
- 9.59674e-06 prot_O75521 [peroxisome] + pmet_HMR_6435 [mitochondria] → 5-carboxy-alpha-chromanol [mitochondria] + acetyl-CoA [mitochondria] + AMP [mitochondria] + H2O2 [mitochondria] + NADH [mitochondria] + PPi [mitochondria]. (No26), no gene assigned.
- 4.56121e-06 prot_Q9UHK6 [peroxisome] + pmet_HMR_6435 [mitochondria] → 5-carboxy-alpha-chromanol [mitochondria] + acetyl-CoA [mitochondria] + AMP [mitochondria] + H2O2 [mitochondria] + NADH [mitochondria] + PPi [mitochondria]. (No27), no gene assigned.
- 2.79517e-05 prot_Q9NUI1 [peroxisome] + pmet_HMR_6435 [mitochondria] → 5-carboxy-alpha-chromanol [mitochondria] + acetyl-CoA [mitochondria] + AMP [mitochondria] + H2O2 [mitochondria] + NADH [mitochondria] + PPi [mitochondria]. (No28), no gene assigned.
- 1.87688e-05 prot_P09110 [peroxisome] + pmet_HMR_6436 [mitochondria] → 3-carboxy-alpha-chromanol [mitochondria] + AMP [mitochondria] + H2O2 [mitochondria] + NADH [mitochondria] + PPi [mitochondria] + propanoyl-CoA [mitochondria]. (No1), no gene assigned.
- 1.34745e-05 prot_Q99714 [peroxisome] + pmet_HMR_6436 [mitochondria] → 3-carboxy-alpha-chromanol [mitochondria] + AMP [mitochondria] + H2O2 [mitochondria] + NADH [mitochondria] + PPi [mitochondria] + propanoyl-CoA [mitochondria]. (No2), no gene assigned.
- 6.62933e-06 prot_P40939 [peroxisome] + pmet_HMR_6436 [mitochondria] → 3-carboxy-alpha-chromanol [mitochondria] + AMP [mitochondria] + H2O2 [mitochondria] + NADH [mitochondria] + PPi [mitochondria] + propanoyl-CoA [mitochondria]. (No3), no gene assigned.
- 12.5957 prot_O15254 [peroxisome] + pmet_HMR_6436 [mitochondria] → 3-carboxy-alpha-chromanol [mitochondria] + AMP [mitochondria] + H2O2 [mitochondria] + NADH [mitochondria] + PPi [mitochondria] + propanoyl-CoA [mitochondria]. (No4), no gene assigned.
- 1.41004e-05 prot_O00154 [peroxisome] + pmet_HMR_6436 [mitochondria] → 3-carboxy-alpha-chromanol [mitochondria] + AMP [mitochondria] + H2O2 [mitochondria] + NADH [mitochondria] + PPi [mitochondria] + propanoyl-CoA [mitochondria]. (No5), no gene assigned.
- 0.01258 prot_O14734 [peroxisome] + pmet_HMR_6436 [mitochondria] → 3-carboxy-alpha-chromanol [mitochondria] + AMP [mitochondria] + H2O2 [mitochondria] + NADH [mitochondria] + PPi [mitochondria] + propanoyl-CoA [mitochondria]. (No6), no gene assigned.
- 1.41004e-05 prot_P49753 [peroxisome] + pmet_HMR_6436 [mitochondria] → 3-carboxy-alpha-chromanol [mitochondria] + AMP [mitochondria] + H2O2 [mitochondria] + NADH [mitochondria] + PPi [mitochondria] + propanoyl-CoA [mitochondria]. (No7), no gene assigned.
- 4.90167e-08 prot_P30084 [peroxisome] + pmet_HMR_6436 [mitochondria] → 3-carboxy-alpha-chromanol [mitochondria] + AMP [mitochondria] + H2O2 [mitochondria] + NADH [mitochondria] + PPi [mitochondria] + propanoyl-CoA [mitochondria]. (No8), no gene assigned.
- 4.62963e-05 prot_Q6PCB7 [peroxisome] + pmet_HMR_6436 [mitochondria] → 3-carboxy-alpha-chromanol [mitochondria] + AMP [mitochondria] + H2O2 [mitochondria] + NADH [mitochondria] + PPi [mitochondria] + propanoyl-CoA [mitochondria]. (No9), no gene assigned.
- 1.41723e-06 prot_P51659 [peroxisome] + pmet_HMR_6436 [mitochondria] → 3-carboxy-alpha-chromanol [mitochondria] + AMP [mitochondria] + H2O2 [mitochondria] + NADH [mitochondria] + PPi [mitochondria] + propanoyl-CoA [mitochondria]. (No10), no gene assigned.
- 1.41004e-05 prot_Q14032 [peroxisome] + pmet_HMR_6436 [mitochondria] → 3-carboxy-alpha-chromanol [mitochondria] + AMP [mitochondria] + H2O2 [mitochondria] + NADH [mitochondria] + PPi [mitochondria] + propanoyl-CoA [mitochondria]. (No11), no gene assigned.
- 1.87688e-05 prot_P55084 [peroxisome] + pmet_HMR_6436 [mitochondria] → 3-carboxy-alpha-chromanol [mitochondria] + AMP [mitochondria] + H2O2 [mitochondria] + NADH [mitochondria] + PPi [mitochondria] + propanoyl-CoA [mitochondria]. (No12), no gene assigned.
- 1.52877e-07 prot_Q16836 [peroxisome] + pmet_HMR_6436 [mitochondria] → 3-carboxy-alpha-chromanol [mitochondria] + AMP [mitochondria] + H2O2 [mitochondria] + NADH [mitochondria] + PPi [mitochondria] + propanoyl-CoA [mitochondria]. (No13), no gene assigned.
- 4.59137e-06 prot_O14975 [peroxisome] + pmet_HMR_6436 [mitochondria] → 3-carboxy-alpha-chromanol [mitochondria] + AMP [mitochondria] + H2O2 [mitochondria] + NADH [mitochondria] + PPi [mitochondria] + propanoyl-CoA [mitochondria]. (No14), no gene assigned.
- 4.62963e-05 prot_Q5K4L6 [peroxisome] + pmet_HMR_6436 [mitochondria] → 3-carboxy-alpha-chromanol [mitochondria] + AMP [mitochondria] + H2O2 [mitochondria] + NADH [mitochondria] + PPi [mitochondria] + propanoyl-CoA [mitochondria]. (No15), no gene assigned.
- 4.62963e-05 prot_Q4L235 [peroxisome] + pmet_HMR_6436 [mitochondria] → 3-carboxy-alpha-chromanol [mitochondria] + AMP [mitochondria] + H2O2 [mitochondria] + NADH [mitochondria] + PPi [mitochondria] + propanoyl-CoA [mitochondria]. (No16), no gene assigned.
- 12.5957 prot_Q15067 [peroxisome] + pmet_HMR_6436 [mitochondria] → 3-carboxy-alpha-chromanol [mitochondria] + AMP [mitochondria] + H2O2 [mitochondria] + NADH [mitochondria] + PPi [mitochondria] + propanoyl-CoA [mitochondria]. (No17), no gene assigned.
- 4.62963e-05 prot_Q96CM8 [peroxisome] + pmet_HMR_6436 [mitochondria] → 3-carboxy-alpha-chromanol [mitochondria] + AMP [mitochondria] + H2O2 [mitochondria] + NADH [mitochondria] + PPi [mitochondria] + propanoyl-CoA [mitochondria]. (No18), no gene assigned.
- 4.62963e-05 prot_Q6P1M0 [peroxisome] + pmet_HMR_6436 [mitochondria] → 3-carboxy-alpha-chromanol [mitochondria] + AMP [mitochondria] + H2O2 [mitochondria] + NADH [mitochondria] + PPi [mitochondria] + propanoyl-CoA [mitochondria]. (No19), no gene assigned.
- 1.87688e-05 prot_P42765 [peroxisome] + pmet_HMR_6436 [mitochondria] → 3-carboxy-alpha-chromanol [mitochondria] + AMP [mitochondria] + H2O2 [mitochondria] + NADH [mitochondria] + PPi [mitochondria] + propanoyl-CoA [mitochondria]. (No20), no gene assigned.
- 4.62963e-05 prot_Q4G176 [peroxisome] + pmet_HMR_6436 [mitochondria] → 3-carboxy-alpha-chromanol [mitochondria] + AMP [mitochondria] + H2O2 [mitochondria] + NADH [mitochondria] + PPi [mitochondria] + propanoyl-CoA [mitochondria]. (No21), no gene assigned.
- 1.41004e-05 prot_Q8N9L9 [peroxisome] + pmet_HMR_6436 [mitochondria] → 3-carboxy-alpha-chromanol [mitochondria] + AMP [mitochondria] + H2O2 [mitochondria] + NADH [mitochondria] + PPi [mitochondria] + propanoyl-CoA [mitochondria]. (No22), no gene assigned.
- 1.41004e-05 prot_Q86TX2 [peroxisome] + pmet_HMR_6436 [mitochondria] → 3-carboxy-alpha-chromanol [mitochondria] + AMP [mitochondria] + H2O2 [mitochondria] + NADH [mitochondria] + PPi [mitochondria] + propanoyl-CoA [mitochondria]. (No23), no gene assigned.
- 4.56121e-06 prot_Q9UHK6 [peroxisome] + pmet_HMR_6436 [mitochondria] → 3-carboxy-alpha-chromanol [mitochondria] + AMP [mitochondria] + H2O2 [mitochondria] + NADH [mitochondria] + PPi [mitochondria] + propanoyl-CoA [mitochondria]. (No24), no gene assigned.
- 2.89352e-06 prot_Q9HBI6 [peroxisome] + pmet_HMR_6441 [cytosol] → 13-hydroxy-gamma-tocotrienol [cytosol] + H2O [cytosol] + NADP+ [cytosol]. (No1), no gene assigned.
- 6.94444e-05 prot_Q6NT55 [peroxisome] + pmet_HMR_6441 [cytosol] → 13-hydroxy-gamma-tocotrienol [cytosol] + H2O [cytosol] + NADP+ [cytosol]. (No2), no gene assigned.
- 6.71772e-06 prot_P78329 [peroxisome] + pmet_HMR_6441 [cytosol] → 13-hydroxy-gamma-tocotrienol [cytosol] + H2O [cytosol] + NADP+ [cytosol]. (No3), no gene assigned.
- 6.94444e-05 prot_P98187 [peroxisome] + pmet_HMR_6441 [cytosol] → 13-hydroxy-gamma-tocotrienol [cytosol] + H2O [cytosol] + NADP+ [cytosol]. (No4), no gene assigned.
- 6.71772e-06 prot_Q08477 [peroxisome] + pmet_HMR_6441 [cytosol] → 13-hydroxy-gamma-tocotrienol [cytosol] + H2O [cytosol] + NADP+ [cytosol]. (No5), no gene assigned.
- 2.89352e-06 prot_Q9HBI6 [peroxisome] + pmet_HMR_6442 [endoplasmic reticulum] → 13-hydroxy-gamma-tocotrienol [endoplasmic reticulum] + H2O [endoplasmic reticulum] + NADP+ [endoplasmic reticulum]. (No1), no gene assigned.
- 6.94444e-05 prot_Q6NT55 [peroxisome] + pmet_HMR_6442 [endoplasmic reticulum] → 13-hydroxy-gamma-tocotrienol [endoplasmic reticulum] + H2O [endoplasmic reticulum] + NADP+ [endoplasmic reticulum]. (No2), no gene assigned.
- 6.71772e-06 prot_P78329 [peroxisome] + pmet_HMR_6442 [endoplasmic reticulum] → 13-hydroxy-gamma-tocotrienol [endoplasmic reticulum] + H2O [endoplasmic reticulum] + NADP+ [endoplasmic reticulum]. (No3), no gene assigned.
- 6.94444e-05 prot_P98187 [peroxisome] + pmet_HMR_6442 [endoplasmic reticulum] → 13-hydroxy-gamma-tocotrienol [endoplasmic reticulum] + H2O [endoplasmic reticulum] + NADP+ [endoplasmic reticulum]. (No4), no gene assigned.
- 6.71772e-06 prot_Q08477 [peroxisome] + pmet_HMR_6442 [endoplasmic reticulum] → 13-hydroxy-gamma-tocotrienol [endoplasmic reticulum] + H2O [endoplasmic reticulum] + NADP+ [endoplasmic reticulum]. (No5), no gene assigned.
- 2.89352e-06 prot_Q9HBI6 [peroxisome] + pmet_HMR_6443 [cytosol] → 13-carboxy-gamma-tocotrienol [cytosol] + H+ [cytosol] + H2O [cytosol] + NADP+ [cytosol]. (No1), no gene assigned.
- 6.94444e-05 prot_Q6NT55 [peroxisome] + pmet_HMR_6443 [cytosol] → 13-carboxy-gamma-tocotrienol [cytosol] + H+ [cytosol] + H2O [cytosol] + NADP+ [cytosol]. (No2), no gene assigned.
- 6.71772e-06 prot_P78329 [peroxisome] + pmet_HMR_6443 [cytosol] → 13-carboxy-gamma-tocotrienol [cytosol] + H+ [cytosol] + H2O [cytosol] + NADP+ [cytosol]. (No3), no gene assigned.
- 6.94444e-05 prot_P98187 [peroxisome] + pmet_HMR_6443 [cytosol] → 13-carboxy-gamma-tocotrienol [cytosol] + H+ [cytosol] + H2O [cytosol] + NADP+ [cytosol]. (No4), no gene assigned.
- 6.71772e-06 prot_Q08477 [peroxisome] + pmet_HMR_6443 [cytosol] → 13-carboxy-gamma-tocotrienol [cytosol] + H+ [cytosol] + H2O [cytosol] + NADP+ [cytosol]. (No5), no gene assigned.
- 2.89352e-06 prot_Q9HBI6 [peroxisome] + pmet_HMR_6444 [endoplasmic reticulum] → 13-carboxy-gamma-tocotrienol [endoplasmic reticulum] + H+ [endoplasmic reticulum] + H2O [endoplasmic reticulum] + NADP+ [endoplasmic reticulum]. (No1), no gene assigned.
- 6.94444e-05 prot_Q6NT55 [peroxisome] + pmet_HMR_6444 [endoplasmic reticulum] → 13-carboxy-gamma-tocotrienol [endoplasmic reticulum] + H+ [endoplasmic reticulum] + H2O [endoplasmic reticulum] + NADP+ [endoplasmic reticulum]. (No2), no gene assigned.
- 6.71772e-06 prot_P78329 [peroxisome] + pmet_HMR_6444 [endoplasmic reticulum] → 13-carboxy-gamma-tocotrienol [endoplasmic reticulum] + H+ [endoplasmic reticulum] + H2O [endoplasmic reticulum] + NADP+ [endoplasmic reticulum]. (No3), no gene assigned.
- 6.94444e-05 prot_P98187 [peroxisome] + pmet_HMR_6444 [endoplasmic reticulum] → 13-carboxy-gamma-tocotrienol [endoplasmic reticulum] + H+ [endoplasmic reticulum] + H2O [endoplasmic reticulum] + NADP+ [endoplasmic reticulum]. (No4), no gene assigned.
- 6.71772e-06 prot_Q08477 [peroxisome] + pmet_HMR_6444 [endoplasmic reticulum] → 13-carboxy-gamma-tocotrienol [endoplasmic reticulum] + H+ [endoplasmic reticulum] + H2O [endoplasmic reticulum] + NADP+ [endoplasmic reticulum]. (No5), no gene assigned.
- 1.87688e-05 prot_P09110 [peroxisome] + pmet_HMR_6448 [mitochondria] → 9-carboxy-gamma-tocotrienol [mitochondria] + acetyl-CoA [mitochondria] + AMP [mitochondria] + H2O2 [mitochondria] + NADH [mitochondria] + PPi [mitochondria]. (No1), no gene assigned.
- 1.34745e-05 prot_Q99714 [peroxisome] + pmet_HMR_6448 [mitochondria] → 9-carboxy-gamma-tocotrienol [mitochondria] + acetyl-CoA [mitochondria] + AMP [mitochondria] + H2O2 [mitochondria] + NADH [mitochondria] + PPi [mitochondria]. (No2), no gene assigned.
- 6.62933e-06 prot_P40939 [peroxisome] + pmet_HMR_6448 [mitochondria] → 9-carboxy-gamma-tocotrienol [mitochondria] + acetyl-CoA [mitochondria] + AMP [mitochondria] + H2O2 [mitochondria] + NADH [mitochondria] + PPi [mitochondria]. (No3), no gene assigned.
- 12.5957 prot_O15254 [peroxisome] + pmet_HMR_6448 [mitochondria] → 9-carboxy-gamma-tocotrienol [mitochondria] + acetyl-CoA [mitochondria] + AMP [mitochondria] + H2O2 [mitochondria] + NADH [mitochondria] + PPi [mitochondria]. (No4), no gene assigned.
- 1.41004e-05 prot_O00154 [peroxisome] + pmet_HMR_6448 [mitochondria] → 9-carboxy-gamma-tocotrienol [mitochondria] + acetyl-CoA [mitochondria] + AMP [mitochondria] + H2O2 [mitochondria] + NADH [mitochondria] + PPi [mitochondria]. (No5), no gene assigned.
- 0.01258 prot_O14734 [peroxisome] + pmet_HMR_6448 [mitochondria] → 9-carboxy-gamma-tocotrienol [mitochondria] + acetyl-CoA [mitochondria] + AMP [mitochondria] + H2O2 [mitochondria] + NADH [mitochondria] + PPi [mitochondria]. (No6), no gene assigned.
- 2.79517e-05 prot_Q16698 [peroxisome] + pmet_HMR_6448 [mitochondria] → 9-carboxy-gamma-tocotrienol [mitochondria] + acetyl-CoA [mitochondria] + AMP [mitochondria] + H2O2 [mitochondria] + NADH [mitochondria] + PPi [mitochondria]. (No7), no gene assigned.
- 1.41004e-05 prot_P49753 [peroxisome] + pmet_HMR_6448 [mitochondria] → 9-carboxy-gamma-tocotrienol [mitochondria] + acetyl-CoA [mitochondria] + AMP [mitochondria] + H2O2 [mitochondria] + NADH [mitochondria] + PPi [mitochondria]. (No8), no gene assigned.
- 4.90167e-08 prot_P30084 [peroxisome] + pmet_HMR_6448 [mitochondria] → 9-carboxy-gamma-tocotrienol [mitochondria] + acetyl-CoA [mitochondria] + AMP [mitochondria] + H2O2 [mitochondria] + NADH [mitochondria] + PPi [mitochondria]. (No9), no gene assigned.
- 4.62963e-05 prot_Q6PCB7 [peroxisome] + pmet_HMR_6448 [mitochondria] → 9-carboxy-gamma-tocotrienol [mitochondria] + acetyl-CoA [mitochondria] + AMP [mitochondria] + H2O2 [mitochondria] + NADH [mitochondria] + PPi [mitochondria]. (No10), no gene assigned.
- 1.41723e-06 prot_P51659 [peroxisome] + pmet_HMR_6448 [mitochondria] → 9-carboxy-gamma-tocotrienol [mitochondria] + acetyl-CoA [mitochondria] + AMP [mitochondria] + H2O2 [mitochondria] + NADH [mitochondria] + PPi [mitochondria]. (No11), no gene assigned.
- 1.41004e-05 prot_Q14032 [peroxisome] + pmet_HMR_6448 [mitochondria] → 9-carboxy-gamma-tocotrienol [mitochondria] + acetyl-CoA [mitochondria] + AMP [mitochondria] + H2O2 [mitochondria] + NADH [mitochondria] + PPi [mitochondria]. (No12), no gene assigned.
- 1.87688e-05 prot_P55084 [peroxisome] + pmet_HMR_6448 [mitochondria] → 9-carboxy-gamma-tocotrienol [mitochondria] + acetyl-CoA [mitochondria] + AMP [mitochondria] + H2O2 [mitochondria] + NADH [mitochondria] + PPi [mitochondria]. (No13), no gene assigned.
- 1.52877e-07 prot_Q16836 [peroxisome] + pmet_HMR_6448 [mitochondria] → 9-carboxy-gamma-tocotrienol [mitochondria] + acetyl-CoA [mitochondria] + AMP [mitochondria] + H2O2 [mitochondria] + NADH [mitochondria] + PPi [mitochondria]. (No14), no gene assigned.
- 4.59137e-06 prot_O14975 [peroxisome] + pmet_HMR_6448 [mitochondria] → 9-carboxy-gamma-tocotrienol [mitochondria] + acetyl-CoA [mitochondria] + AMP [mitochondria] + H2O2 [mitochondria] + NADH [mitochondria] + PPi [mitochondria]. (No15), no gene assigned.
- 4.62963e-05 prot_Q5K4L6 [peroxisome] + pmet_HMR_6448 [mitochondria] → 9-carboxy-gamma-tocotrienol [mitochondria] + acetyl-CoA [mitochondria] + AMP [mitochondria] + H2O2 [mitochondria] + NADH [mitochondria] + PPi [mitochondria]. (No16), no gene assigned.
- 4.62963e-05 prot_Q4L235 [peroxisome] + pmet_HMR_6448 [mitochondria] → 9-carboxy-gamma-tocotrienol [mitochondria] + acetyl-CoA [mitochondria] + AMP [mitochondria] + H2O2 [mitochondria] + NADH [mitochondria] + PPi [mitochondria]. (No17), no gene assigned.
- 12.5957 prot_Q15067 [peroxisome] + pmet_HMR_6448 [mitochondria] → 9-carboxy-gamma-tocotrienol [mitochondria] + acetyl-CoA [mitochondria] + AMP [mitochondria] + H2O2 [mitochondria] + NADH [mitochondria] + PPi [mitochondria]. (No18), no gene assigned.
- 4.62963e-05 prot_Q96CM8 [peroxisome] + pmet_HMR_6448 [mitochondria] → 9-carboxy-gamma-tocotrienol [mitochondria] + acetyl-CoA [mitochondria] + AMP [mitochondria] + H2O2 [mitochondria] + NADH [mitochondria] + PPi [mitochondria]. (No19), no gene assigned.
- 4.62963e-05 prot_Q6P1M0 [peroxisome] + pmet_HMR_6448 [mitochondria] → 9-carboxy-gamma-tocotrienol [mitochondria] + acetyl-CoA [mitochondria] + AMP [mitochondria] + H2O2 [mitochondria] + NADH [mitochondria] + PPi [mitochondria]. (No20), no gene assigned.
- 1.87688e-05 prot_P42765 [peroxisome] + pmet_HMR_6448 [mitochondria] → 9-carboxy-gamma-tocotrienol [mitochondria] + acetyl-CoA [mitochondria] + AMP [mitochondria] + H2O2 [mitochondria] + NADH [mitochondria] + PPi [mitochondria]. (No21), no gene assigned.
- 9.59674e-06 prot_P42126 [peroxisome] + pmet_HMR_6448 [mitochondria] → 9-carboxy-gamma-tocotrienol [mitochondria] + acetyl-CoA [mitochondria] + AMP [mitochondria] + H2O2 [mitochondria] + NADH [mitochondria] + PPi [mitochondria]. (No22), no gene assigned.
- 4.62963e-05 prot_Q4G176 [peroxisome] + pmet_HMR_6448 [mitochondria] → 9-carboxy-gamma-tocotrienol [mitochondria] + acetyl-CoA [mitochondria] + AMP [mitochondria] + H2O2 [mitochondria] + NADH [mitochondria] + PPi [mitochondria]. (No23), no gene assigned.
- 1.41004e-05 prot_Q8N9L9 [peroxisome] + pmet_HMR_6448 [mitochondria] → 9-carboxy-gamma-tocotrienol [mitochondria] + acetyl-CoA [mitochondria] + AMP [mitochondria] + H2O2 [mitochondria] + NADH [mitochondria] + PPi [mitochondria]. (No24), no gene assigned.
- 1.41004e-05 prot_Q86TX2 [peroxisome] + pmet_HMR_6448 [mitochondria] → 9-carboxy-gamma-tocotrienol [mitochondria] + acetyl-CoA [mitochondria] + AMP [mitochondria] + H2O2 [mitochondria] + NADH [mitochondria] + PPi [mitochondria]. (No25), no gene assigned.
- 9.59674e-06 prot_O75521 [peroxisome] + pmet_HMR_6448 [mitochondria] → 9-carboxy-gamma-tocotrienol [mitochondria] + acetyl-CoA [mitochondria] + AMP [mitochondria] + H2O2 [mitochondria] + NADH [mitochondria] + PPi [mitochondria]. (No26), no gene assigned.
- 4.56121e-06 prot_Q9UHK6 [peroxisome] + pmet_HMR_6448 [mitochondria] → 9-carboxy-gamma-tocotrienol [mitochondria] + acetyl-CoA [mitochondria] + AMP [mitochondria] + H2O2 [mitochondria] + NADH [mitochondria] + PPi [mitochondria]. (No27), no gene assigned.
- 2.79517e-05 prot_Q9NUI1 [peroxisome] + pmet_HMR_6448 [mitochondria] → 9-carboxy-gamma-tocotrienol [mitochondria] + acetyl-CoA [mitochondria] + AMP [mitochondria] + H2O2 [mitochondria] + NADH [mitochondria] + PPi [mitochondria]. (No28), no gene assigned.
- 1.87688e-05 prot_P09110 [peroxisome] + pmet_HMR_6450 [mitochondria] → 7-carboxy-gamma-tocotrienol [mitochondria] + AMP [mitochondria] + H2O2 [mitochondria] + NADH [mitochondria] + PPi [mitochondria] + propanoyl-CoA [mitochondria]. (No1), no gene assigned.
- 1.34745e-05 prot_Q99714 [peroxisome] + pmet_HMR_6450 [mitochondria] → 7-carboxy-gamma-tocotrienol [mitochondria] + AMP [mitochondria] + H2O2 [mitochondria] + NADH [mitochondria] + PPi [mitochondria] + propanoyl-CoA [mitochondria]. (No2), no gene assigned.
- 6.62933e-06 prot_P40939 [peroxisome] + pmet_HMR_6450 [mitochondria] → 7-carboxy-gamma-tocotrienol [mitochondria] + AMP [mitochondria] + H2O2 [mitochondria] + NADH [mitochondria] + PPi [mitochondria] + propanoyl-CoA [mitochondria]. (No3), no gene assigned.
- 12.5957 prot_O15254 [peroxisome] + pmet_HMR_6450 [mitochondria] → 7-carboxy-gamma-tocotrienol [mitochondria] + AMP [mitochondria] + H2O2 [mitochondria] + NADH [mitochondria] + PPi [mitochondria] + propanoyl-CoA [mitochondria]. (No4), no gene assigned.
- 1.41004e-05 prot_O00154 [peroxisome] + pmet_HMR_6450 [mitochondria] → 7-carboxy-gamma-tocotrienol [mitochondria] + AMP [mitochondria] + H2O2 [mitochondria] + NADH [mitochondria] + PPi [mitochondria] + propanoyl-CoA [mitochondria]. (No5), no gene assigned.
- 0.01258 prot_O14734 [peroxisome] + pmet_HMR_6450 [mitochondria] → 7-carboxy-gamma-tocotrienol [mitochondria] + AMP [mitochondria] + H2O2 [mitochondria] + NADH [mitochondria] + PPi [mitochondria] + propanoyl-CoA [mitochondria]. (No6), no gene assigned.
- 1.41004e-05 prot_P49753 [peroxisome] + pmet_HMR_6450 [mitochondria] → 7-carboxy-gamma-tocotrienol [mitochondria] + AMP [mitochondria] + H2O2 [mitochondria] + NADH [mitochondria] + PPi [mitochondria] + propanoyl-CoA [mitochondria]. (No7), no gene assigned.
- 4.90167e-08 prot_P30084 [peroxisome] + pmet_HMR_6450 [mitochondria] → 7-carboxy-gamma-tocotrienol [mitochondria] + AMP [mitochondria] + H2O2 [mitochondria] + NADH [mitochondria] + PPi [mitochondria] + propanoyl-CoA [mitochondria]. (No8), no gene assigned.
- 4.62963e-05 prot_Q6PCB7 [peroxisome] + pmet_HMR_6450 [mitochondria] → 7-carboxy-gamma-tocotrienol [mitochondria] + AMP [mitochondria] + H2O2 [mitochondria] + NADH [mitochondria] + PPi [mitochondria] + propanoyl-CoA [mitochondria]. (No9), no gene assigned.
- 1.41723e-06 prot_P51659 [peroxisome] + pmet_HMR_6450 [mitochondria] → 7-carboxy-gamma-tocotrienol [mitochondria] + AMP [mitochondria] + H2O2 [mitochondria] + NADH [mitochondria] + PPi [mitochondria] + propanoyl-CoA [mitochondria]. (No10), no gene assigned.
- 1.41004e-05 prot_Q14032 [peroxisome] + pmet_HMR_6450 [mitochondria] → 7-carboxy-gamma-tocotrienol [mitochondria] + AMP [mitochondria] + H2O2 [mitochondria] + NADH [mitochondria] + PPi [mitochondria] + propanoyl-CoA [mitochondria]. (No11), no gene assigned.
- 1.87688e-05 prot_P55084 [peroxisome] + pmet_HMR_6450 [mitochondria] → 7-carboxy-gamma-tocotrienol [mitochondria] + AMP [mitochondria] + H2O2 [mitochondria] + NADH [mitochondria] + PPi [mitochondria] + propanoyl-CoA [mitochondria]. (No12), no gene assigned.
- 1.52877e-07 prot_Q16836 [peroxisome] + pmet_HMR_6450 [mitochondria] → 7-carboxy-gamma-tocotrienol [mitochondria] + AMP [mitochondria] + H2O2 [mitochondria] + NADH [mitochondria] + PPi [mitochondria] + propanoyl-CoA [mitochondria]. (No13), no gene assigned.
- 4.59137e-06 prot_O14975 [peroxisome] + pmet_HMR_6450 [mitochondria] → 7-carboxy-gamma-tocotrienol [mitochondria] + AMP [mitochondria] + H2O2 [mitochondria] + NADH [mitochondria] + PPi [mitochondria] + propanoyl-CoA [mitochondria]. (No14), no gene assigned.
- 4.62963e-05 prot_Q5K4L6 [peroxisome] + pmet_HMR_6450 [mitochondria] → 7-carboxy-gamma-tocotrienol [mitochondria] + AMP [mitochondria] + H2O2 [mitochondria] + NADH [mitochondria] + PPi [mitochondria] + propanoyl-CoA [mitochondria]. (No15), no gene assigned.
- 4.62963e-05 prot_Q4L235 [peroxisome] + pmet_HMR_6450 [mitochondria] → 7-carboxy-gamma-tocotrienol [mitochondria] + AMP [mitochondria] + H2O2 [mitochondria] + NADH [mitochondria] + PPi [mitochondria] + propanoyl-CoA [mitochondria]. (No16), no gene assigned.
- 12.5957 prot_Q15067 [peroxisome] + pmet_HMR_6450 [mitochondria] → 7-carboxy-gamma-tocotrienol [mitochondria] + AMP [mitochondria] + H2O2 [mitochondria] + NADH [mitochondria] + PPi [mitochondria] + propanoyl-CoA [mitochondria]. (No17), no gene assigned.
- 4.62963e-05 prot_Q96CM8 [peroxisome] + pmet_HMR_6450 [mitochondria] → 7-carboxy-gamma-tocotrienol [mitochondria] + AMP [mitochondria] + H2O2 [mitochondria] + NADH [mitochondria] + PPi [mitochondria] + propanoyl-CoA [mitochondria]. (No18), no gene assigned.
- 4.62963e-05 prot_Q6P1M0 [peroxisome] + pmet_HMR_6450 [mitochondria] → 7-carboxy-gamma-tocotrienol [mitochondria] + AMP [mitochondria] + H2O2 [mitochondria] + NADH [mitochondria] + PPi [mitochondria] + propanoyl-CoA [mitochondria]. (No19), no gene assigned.
- 1.87688e-05 prot_P42765 [peroxisome] + pmet_HMR_6450 [mitochondria] → 7-carboxy-gamma-tocotrienol [mitochondria] + AMP [mitochondria] + H2O2 [mitochondria] + NADH [mitochondria] + PPi [mitochondria] + propanoyl-CoA [mitochondria]. (No20), no gene assigned.
- 4.62963e-05 prot_Q4G176 [peroxisome] + pmet_HMR_6450 [mitochondria] → 7-carboxy-gamma-tocotrienol [mitochondria] + AMP [mitochondria] + H2O2 [mitochondria] + NADH [mitochondria] + PPi [mitochondria] + propanoyl-CoA [mitochondria]. (No21), no gene assigned.
- 1.41004e-05 prot_Q8N9L9 [peroxisome] + pmet_HMR_6450 [mitochondria] → 7-carboxy-gamma-tocotrienol [mitochondria] + AMP [mitochondria] + H2O2 [mitochondria] + NADH [mitochondria] + PPi [mitochondria] + propanoyl-CoA [mitochondria]. (No22), no gene assigned.
- 1.41004e-05 prot_Q86TX2 [peroxisome] + pmet_HMR_6450 [mitochondria] → 7-carboxy-gamma-tocotrienol [mitochondria] + AMP [mitochondria] + H2O2 [mitochondria] + NADH [mitochondria] + PPi [mitochondria] + propanoyl-CoA [mitochondria]. (No23), no gene assigned.
- 4.56121e-06 prot_Q9UHK6 [peroxisome] + pmet_HMR_6450 [mitochondria] → 7-carboxy-gamma-tocotrienol [mitochondria] + AMP [mitochondria] + H2O2 [mitochondria] + NADH [mitochondria] + PPi [mitochondria] + propanoyl-CoA [mitochondria]. (No24), no gene assigned.
- 1.87688e-05 prot_P09110 [peroxisome] + pmet_HMR_6451 [mitochondria] → 5-carboxy-gamma-chromanol [mitochondria] + acetyl-CoA [mitochondria] + AMP [mitochondria] + H2O2 [mitochondria] + NADH [mitochondria] + PPi [mitochondria]. (No1), no gene assigned.
- 1.34745e-05 prot_Q99714 [peroxisome] + pmet_HMR_6451 [mitochondria] → 5-carboxy-gamma-chromanol [mitochondria] + acetyl-CoA [mitochondria] + AMP [mitochondria] + H2O2 [mitochondria] + NADH [mitochondria] + PPi [mitochondria]. (No2), no gene assigned.
- 6.62933e-06 prot_P40939 [peroxisome] + pmet_HMR_6451 [mitochondria] → 5-carboxy-gamma-chromanol [mitochondria] + acetyl-CoA [mitochondria] + AMP [mitochondria] + H2O2 [mitochondria] + NADH [mitochondria] + PPi [mitochondria]. (No3), no gene assigned.
- 12.5957 prot_O15254 [peroxisome] + pmet_HMR_6451 [mitochondria] → 5-carboxy-gamma-chromanol [mitochondria] + acetyl-CoA [mitochondria] + AMP [mitochondria] + H2O2 [mitochondria] + NADH [mitochondria] + PPi [mitochondria]. (No4), no gene assigned.
- 1.41004e-05 prot_O00154 [peroxisome] + pmet_HMR_6451 [mitochondria] → 5-carboxy-gamma-chromanol [mitochondria] + acetyl-CoA [mitochondria] + AMP [mitochondria] + H2O2 [mitochondria] + NADH [mitochondria] + PPi [mitochondria]. (No5), no gene assigned.
- 0.01258 prot_O14734 [peroxisome] + pmet_HMR_6451 [mitochondria] → 5-carboxy-gamma-chromanol [mitochondria] + acetyl-CoA [mitochondria] + AMP [mitochondria] + H2O2 [mitochondria] + NADH [mitochondria] + PPi [mitochondria]. (No6), no gene assigned.
- 2.79517e-05 prot_Q16698 [peroxisome] + pmet_HMR_6451 [mitochondria] → 5-carboxy-gamma-chromanol [mitochondria] + acetyl-CoA [mitochondria] + AMP [mitochondria] + H2O2 [mitochondria] + NADH [mitochondria] + PPi [mitochondria]. (No7), no gene assigned.
- 1.41004e-05 prot_P49753 [peroxisome] + pmet_HMR_6451 [mitochondria] → 5-carboxy-gamma-chromanol [mitochondria] + acetyl-CoA [mitochondria] + AMP [mitochondria] + H2O2 [mitochondria] + NADH [mitochondria] + PPi [mitochondria]. (No8), no gene assigned.
- 4.90167e-08 prot_P30084 [peroxisome] + pmet_HMR_6451 [mitochondria] → 5-carboxy-gamma-chromanol [mitochondria] + acetyl-CoA [mitochondria] + AMP [mitochondria] + H2O2 [mitochondria] + NADH [mitochondria] + PPi [mitochondria]. (No9), no gene assigned.
- 4.62963e-05 prot_Q6PCB7 [peroxisome] + pmet_HMR_6451 [mitochondria] → 5-carboxy-gamma-chromanol [mitochondria] + acetyl-CoA [mitochondria] + AMP [mitochondria] + H2O2 [mitochondria] + NADH [mitochondria] + PPi [mitochondria]. (No10), no gene assigned.
- 1.41723e-06 prot_P51659 [peroxisome] + pmet_HMR_6451 [mitochondria] → 5-carboxy-gamma-chromanol [mitochondria] + acetyl-CoA [mitochondria] + AMP [mitochondria] + H2O2 [mitochondria] + NADH [mitochondria] + PPi [mitochondria]. (No11), no gene assigned.
- 1.41004e-05 prot_Q14032 [peroxisome] + pmet_HMR_6451 [mitochondria] → 5-carboxy-gamma-chromanol [mitochondria] + acetyl-CoA [mitochondria] + AMP [mitochondria] + H2O2 [mitochondria] + NADH [mitochondria] + PPi [mitochondria]. (No12), no gene assigned.
- 1.87688e-05 prot_P55084 [peroxisome] + pmet_HMR_6451 [mitochondria] → 5-carboxy-gamma-chromanol [mitochondria] + acetyl-CoA [mitochondria] + AMP [mitochondria] + H2O2 [mitochondria] + NADH [mitochondria] + PPi [mitochondria]. (No13), no gene assigned.
- 1.52877e-07 prot_Q16836 [peroxisome] + pmet_HMR_6451 [mitochondria] → 5-carboxy-gamma-chromanol [mitochondria] + acetyl-CoA [mitochondria] + AMP [mitochondria] + H2O2 [mitochondria] + NADH [mitochondria] + PPi [mitochondria]. (No14), no gene assigned.
- 4.59137e-06 prot_O14975 [peroxisome] + pmet_HMR_6451 [mitochondria] → 5-carboxy-gamma-chromanol [mitochondria] + acetyl-CoA [mitochondria] + AMP [mitochondria] + H2O2 [mitochondria] + NADH [mitochondria] + PPi [mitochondria]. (No15), no gene assigned.
- 4.62963e-05 prot_Q5K4L6 [peroxisome] + pmet_HMR_6451 [mitochondria] → 5-carboxy-gamma-chromanol [mitochondria] + acetyl-CoA [mitochondria] + AMP [mitochondria] + H2O2 [mitochondria] + NADH [mitochondria] + PPi [mitochondria]. (No16), no gene assigned.